Glycosphingolipid biosynthesis - globo series in Arabidopsis thaliana
Subsystem of Arabidopsis (sysbiolux/ISB705MetabolicNetworkModeling), a genome-scale metabolic model of Arabidopsis thaliana. It holds 3 reactions and 4 genes.
The model file names no subsystems; reactions are grouped by the subsystem or pathway that their identifiers have in BiGG, VMH, KEGG or MetaCyc, so a group may be only a fragment of its pathway.

1. leucocyanidin,2-oxoglutarate:oxygen oxidoreductase
   H2O + Glycan ⇌ Glycan + N-Acetyl-D-galactosamine  (cytoplasm)
   Genes: HEXO2 or HEXO1

2. leucocyanidin,2-oxoglutarate:oxygen oxidoreductase
   H2O + Glycan ⇌ alpha-D-Galactose + Glycan  (cytoplasm)
   Genes: AT3G56310

3. leucocyanidin,2-oxoglutarate:oxygen oxidoreductase
   GDP-L-fucose + Glycan ⇌ GDP + Glycan  (cytoplasm)
   Genes: FT1